Peptide metabolism in Enterococcus faecium EnGen0314
Subsystem of AGORA2 Enterococcus faecium EnGen0314, a genome-scale metabolic model of Enterococcus faecium EnGen0314, version 2.01. It holds 18 reactions and 3 genes.

1. Hydrolysis of L-alanyl-L-aspartate, EC 3.4.11.23
   L-alanyl-L-aspartate + H2O <=> L-alanine + L-aspartate  (cytosol)
   Genes: UKE_RS15675 or UKE_RS16210 or UKE_RS17810

2. Hydrolysis of L-alanyl-L-glutamine, EC 3.4.11.23
   L-alanyl-L-glutamine + H2O <=> L-alanine + L-glutamine  (cytosol)
   Genes: UKE_RS15675 or UKE_RS16210 or UKE_RS17810

3. Hydrolysis of L-alanyl-L-glutamate, EC 3.4.11.23
   L-alanyl-L-glutamate + H2O <=> L-alanine + L-glutamate  (cytosol)
   Genes: UKE_RS15675 or UKE_RS16210 or UKE_RS17810

4. Hydrolysis of L-alanylglycine, EC 3.4.11.23
   L-alanylglycine + H2O <=> L-alanine + Glycine  (cytosol)
   Genes: UKE_RS15675 or UKE_RS16210 or UKE_RS17810

5. Hydrolysis of L-alanyl-L-histidine, EC 3.4.11.23
   L-alanyl-L-histidine + H2O <=> L-alanine + L-histidine  (cytosol)
   Genes: UKE_RS15675 or UKE_RS16210 or UKE_RS17810

6. Hydrolysis of L-alanyl-L-leucine, EC 3.4.11.23
   L-alanyl-L-leucine + H2O <=> L-alanine + L-leucine  (cytosol)
   Genes: UKE_RS15675 or UKE_RS16210 or UKE_RS17810

7. Hydrolysis of L-alanyl-L-threonine, EC 3.4.11.23
   L-alanyl-L-threonine + H2O <=> L-alanine + L-threonine  (cytosol)
   Genes: UKE_RS15675 or UKE_RS16210 or UKE_RS17810

8. Hydrolysis of L-methionyl-L-alanine, EC 3.4.11.23
   H2O + L-methionyl-L-alanine <=> L-alanine + L-methionine  (cytosol)
   Genes: UKE_RS15675 or UKE_RS16210 or UKE_RS17810

9. Hydrolysis of Glycyl-L-methionine, EC 3.4.11.23
   Glycyl-L-methionine + H2O <=> Glycine + L-methionine  (cytosol)
   Genes: UKE_RS15675 or UKE_RS16210 or UKE_RS17810

10. Hydrolysis of Glycyl-L-asparagine, EC 3.4.11.23
   Glycyl-L-asparagine + H2O <=> L-asparagine + Glycine  (cytosol)
   Genes: UKE_RS15675 or UKE_RS16210 or UKE_RS17810

11. Hydrolysis of Glycyl-L-aspartate, EC 3.4.11.23
   Glycyl-L-aspartate + H2O <=> L-aspartate + Glycine  (cytosol)
   Genes: UKE_RS15675 or UKE_RS16210 or UKE_RS17810

12. Hydrolysis of Glycyl-L-glutamine, EC 3.4.11.23
   Glycyl-L-glutamine + H2O <=> L-glutamine + Glycine  (cytosol)
   Genes: UKE_RS15675 or UKE_RS16210 or UKE_RS17810

13. Hydrolysis of Glycyl-L-glutamate, EC 3.4.11.23
   Glycyl-L-glutamate + H2O <=> L-glutamate + Glycine  (cytosol)
   Genes: UKE_RS15675 or UKE_RS16210 or UKE_RS17810

14. Hydrolysis of Glycylleucine, EC 3.4.11.2
   Glycylleucine + H2O <=> Glycine + L-leucine  (cytosol)
   Genes: UKE_RS15675 or UKE_RS16210 or UKE_RS17810

15. Hydrolysis of Glycylphenylalanine, EC 3.4.11.2
   Glycylphenylalanine + H2O <=> Glycine + L-phenylalanine  (cytosol)
   Genes: UKE_RS15675 or UKE_RS16210 or UKE_RS17810

16. Hydrolysis of Prolylglycine, EC 3.4.13.18
   Glycylproline + H2O <=> Glycine + L-proline  (cytosol)
   Genes: UKE_RS15675 or UKE_RS16210 or UKE_RS17810

17. Hydrolysis of Glycyl-L-tyrosine, EC 3.4.11.23
   Glycyl-L-tyrosine + H2O <=> Glycine + L-tyrosine  (cytosol)
   Genes: UKE_RS15675 or UKE_RS16210 or UKE_RS17810

18. Gly-Cys aminopeptidase
   Gly-Cys + H2O => L-cysteine + Glycine  (cytosol)
   Genes: UKE_RS15675 or UKE_RS16210 or UKE_RS17810